A KEGG organism pathway
Organism: Natrinema zhouii (Prokaryotes > Archaea > Methanobacteriota > Natrinema)
Genes are placed on KEGG's reference pathway by orthology. The organism may not use every step.

[Reaction sequence 1 (genes listed for only part of it)]
1. Palmitoyl-CoA => trans-Hexadec-2-enoyl-CoA. Palmitoyl-CoA + FAD <=> trans-Hexadec-2-enoyl-CoA + FADH2 (R01279, EC 1.3.8.7). Catalysed by acyl-CoA dehydrogenase: HYG81_11925, HYG81_23815.
2. trans-Hexadec-2-enoyl-CoA <=> (S)-3-Hydroxyhexadecanoyl-CoA. Reaction R04738. No gene is listed for this step.
3. (S)-3-Hydroxyhexadecanoyl-CoA <=> 3-Oxopalmitoyl-CoA. Reaction R04737. No gene is listed for this step.
4. 3-Oxopalmitoyl-CoA <=> Tetradecanoyl-CoA + Acetyl-CoA. Tetradecanoyl-CoA + Acetyl-CoA <=> CoA + 3-Oxopalmitoyl-CoA (R03991, EC 2.3.1.16). Catalysed by acetyl-CoA acyltransferase: HYG81_11845, HYG81_11930, HYG81_24725.
5. Tetradecanoyl-CoA => trans-Tetradec-2-enoyl-CoA. Tetradecanoyl-CoA + FAD <=> trans-Tetradec-2-enoyl-CoA + FADH2 (R03990, EC 1.3.8.7). Catalysed by acyl-CoA dehydrogenase: HYG81_11925, HYG81_23815.
6. trans-Tetradec-2-enoyl-CoA <=> (S)-3-Hydroxytetradecanoyl-CoA. Reaction R04740. No gene is listed for this step.
7. (S)-3-Hydroxytetradecanoyl-CoA <=> 3-Oxotetradecanoyl-CoA. Reaction R04739. No gene is listed for this step.
8. 3-Oxotetradecanoyl-CoA <=> Lauroyl-CoA + Acetyl-CoA. Lauroyl-CoA + Acetyl-CoA <=> CoA + 3-Oxotetradecanoyl-CoA (R03858, EC 2.3.1.16). Catalysed by acetyl-CoA acyltransferase: HYG81_11845, HYG81_11930, HYG81_24725.
9. Lauroyl-CoA => 2-trans-Dodecenoyl-CoA. Lauroyl-CoA + FAD <=> 2-trans-Dodecenoyl-CoA + FADH2 (R03857, EC 1.3.8.7). Catalysed by acyl-CoA dehydrogenase: HYG81_11925, HYG81_23815.
10. 2-trans-Dodecenoyl-CoA <=> (S)-3-Hydroxydodecanoyl-CoA. Reaction R04170. No gene is listed for this step.
11. (S)-3-Hydroxydodecanoyl-CoA <=> 3-Oxododecanoyl-CoA. Reaction R04741. No gene is listed for this step.
12. 3-Oxododecanoyl-CoA <=> Decanoyl-CoA + Acetyl-CoA. Decanoyl-CoA + Acetyl-CoA <=> CoA + 3-Oxododecanoyl-CoA (R04742, EC 2.3.1.16). Catalysed by acetyl-CoA acyltransferase: HYG81_11845, HYG81_11930, HYG81_24725.
13. Decanoyl-CoA => trans-Dec-2-enoyl-CoA. Decanoyl-CoA + FAD <=> trans-Dec-2-enoyl-CoA + FADH2 (R04754, EC 1.3.8.7). Catalysed by acyl-CoA dehydrogenase: HYG81_11925, HYG81_23815.
14. trans-Dec-2-enoyl-CoA <=> (S)-Hydroxydecanoyl-CoA. Reaction R04744. No gene is listed for this step.
15. (S)-Hydroxydecanoyl-CoA <=> 3-Oxodecanoyl-CoA. Reaction R04743. No gene is listed for this step.
16. 3-Oxodecanoyl-CoA <=> Octanoyl-CoA + Acetyl-CoA. Octanoyl-CoA + Acetyl-CoA <=> CoA + 3-Oxodecanoyl-CoA (R03778, EC 2.3.1.16). Catalysed by acetyl-CoA acyltransferase: HYG81_11845, HYG81_11930, HYG81_24725.
17. Octanoyl-CoA => trans-Oct-2-enoyl-CoA. Octanoyl-CoA + FAD <=> trans-Oct-2-enoyl-CoA + FADH2 (R03777, EC 1.3.8.7). Catalysed by acyl-CoA dehydrogenase: HYG81_11925, HYG81_23815.
18. trans-Oct-2-enoyl-CoA <=> (S)-3-Hydroxyoctanoyl-CoA. Reaction R04746. No gene is listed for this step.
19. (S)-3-Hydroxyoctanoyl-CoA <=> 3-Oxooctanoyl-CoA. Reaction R04745. No gene is listed for this step.
20. 3-Oxooctanoyl-CoA <=> Hexanoyl-CoA + Acetyl-CoA. Hexanoyl-CoA + Acetyl-CoA <=> CoA + 3-Oxooctanoyl-CoA (R04747, EC 2.3.1.16). Catalysed by acetyl-CoA acyltransferase: HYG81_11845, HYG81_11930, HYG81_24725.
21. Hexanoyl-CoA => trans-Hex-2-enoyl-CoA. Hexanoyl-CoA + FAD <=> trans-Hex-2-enoyl-CoA + FADH2 (R04751, EC 1.3.8.7). Catalysed by acyl-CoA dehydrogenase: HYG81_11925, HYG81_23815.
22. trans-Hex-2-enoyl-CoA <=> (S)-Hydroxyhexanoyl-CoA. Reaction R04749. No gene is listed for this step.
23. (S)-Hydroxyhexanoyl-CoA <=> 3-Oxohexanoyl-CoA. Reaction R04748. No gene is listed for this step.
24. 3-Oxohexanoyl-CoA <=> Butanoyl-CoA + Acetyl-CoA. Acetyl-CoA + Butanoyl-CoA <=> CoA + 3-Oxohexanoyl-CoA (R01177, EC 2.3.1.16, 2.3.1.9). Catalysed by acetyl-CoA C-acetyltransferase: HYG81_06680, HYG81_14350, HYG81_16830, HYG81_22550, HYG81_22770, HYG81_22985, HYG81_23665, HYG81_24715; acetyl-CoA acyltransferase: HYG81_11845, HYG81_11930, HYG81_24725.
25. Butanoyl-CoA <=> Crotonoyl-CoA. Butanoyl-CoA + FAD <=> FADH2 + Crotonoyl-CoA (R01175, EC 1.3.8.7). Catalysed by acyl-CoA dehydrogenase: HYG81_11925, HYG81_23815.
26. Crotonoyl-CoA <=> (S)-3-Hydroxybutanoyl-CoA. Reaction R03026. No gene is listed for this step.
27. (S)-3-Hydroxybutanoyl-CoA <=> Acetoacetyl-CoA. Reaction R01975. No gene is listed for this step.
28. Acetoacetyl-CoA <=> Acetyl-CoA. 2 Acetyl-CoA <=> CoA + Acetoacetyl-CoA (R00238, EC 2.3.1.16, 2.3.1.9). Catalysed by acetyl-CoA C-acetyltransferase: HYG81_06680, HYG81_14350, HYG81_16830, HYG81_22550, HYG81_22770, HYG81_22985, HYG81_23665, HYG81_24715; acetyl-CoA acyltransferase: HYG81_11845, HYG81_11930, HYG81_24725.

[Further reactions]
Acetoacetyl-[acp] => (3R)-3-Hydroxybutanoyl-[acyl-carrier protein]. (3R)-3-Hydroxybutanoyl-[acyl-carrier protein] + NADP+ <=> Acetoacetyl-[acp] + NADPH + H+ (R04533, EC 1.1.1.100). Catalysed by 3-oxoacyl-[acyl-carrier protein] reductase: HYG81_04275, HYG81_07420, HYG81_08730, HYG81_15685, HYG81_21670, HYG81_22310, HYG81_23385, HYG81_23545.
3-Oxohexanoyl-[acp] => (3R)-3-Hydroxyhexanoyl-[acyl-carrier protein]. (3R)-3-Hydroxyhexanoyl-[acyl-carrier protein] + NADP+ <=> 3-Oxohexanoyl-[acp] + NADPH + H+ (R04953, EC 1.1.1.100). Catalysed by 3-oxoacyl-[acyl-carrier protein] reductase: HYG81_04275, HYG81_07420, HYG81_08730, HYG81_15685, HYG81_21670, HYG81_22310, HYG81_23385, HYG81_23545.
3-Oxooctanoyl-[acp] => (3R)-3-Hydroxyoctanoyl-[acyl-carrier protein]. (3R)-3-Hydroxyoctanoyl-[acyl-carrier protein] + NADP+ <=> 3-Oxooctanoyl-[acp] + NADPH + H+ (R04536, EC 1.1.1.100). Catalysed by 3-oxoacyl-[acyl-carrier protein] reductase: HYG81_04275, HYG81_07420, HYG81_08730, HYG81_15685, HYG81_21670, HYG81_22310, HYG81_23385, HYG81_23545.
3-Oxodecanoyl-[acp] => (3R)-3-Hydroxydecanoyl-[acyl-carrier protein]. (3R)-3-Hydroxydecanoyl-[acyl-carrier protein] + NADP+ <=> 3-Oxodecanoyl-[acp] + NADPH (R04534, EC 1.1.1.100). Catalysed by 3-oxoacyl-[acyl-carrier protein] reductase: HYG81_04275, HYG81_07420, HYG81_08730, HYG81_15685, HYG81_21670, HYG81_22310, HYG81_23385, HYG81_23545.
3-Oxododecanoyl-[acp] => (3R)-3-Hydroxydodecanoyl-[acyl-carrier protein]. (3R)-3-Hydroxydodecanoyl-[acyl-carrier protein] + NADP+ <=> 3-Oxododecanoyl-[acp] + NADPH + H+ (R04964, EC 1.1.1.100). Catalysed by 3-oxoacyl-[acyl-carrier protein] reductase: HYG81_04275, HYG81_07420, HYG81_08730, HYG81_15685, HYG81_21670, HYG81_22310, HYG81_23385, HYG81_23545.
3-Oxotetradecanoyl-[acp] => (3R)-3-Hydroxytetradecanoyl-[acyl-carrier protein]. (3R)-3-Hydroxytetradecanoyl-[acyl-carrier protein] + NADP+ <=> 3-Oxotetradecanoyl-[acp] + NADPH + H+ (R04566, EC 1.1.1.100). Catalysed by 3-oxoacyl-[acyl-carrier protein] reductase: HYG81_04275, HYG81_07420, HYG81_08730, HYG81_15685, HYG81_21670, HYG81_22310, HYG81_23385, HYG81_23545.
3-Oxohexadecanoyl-[acp] => (3R)-3-Hydroxypalmitoyl-[acyl-carrier protein]. (3R)-3-Hydroxypalmitoyl-[acyl-carrier protein] + NADP+ <=> 3-Oxohexadecanoyl-[acp] + NADPH + H+ (R04543, EC 1.1.1.100). Catalysed by 3-oxoacyl-[acyl-carrier protein] reductase: HYG81_04275, HYG81_07420, HYG81_08730, HYG81_15685, HYG81_21670, HYG81_22310, HYG81_23385, HYG81_23545.
Acetyl-CoA => Malonyl-CoA. ATP + Acetyl-CoA + HCO3- <=> ADP + Orthophosphate + Malonyl-CoA (R00742, EC 6.4.1.2). Catalysed by acetyl-CoA/propionyl-CoA/long-chain acyl-CoA carboxylase, biotin carboxylase, biotin carboxyl carrier protein: HYG81_14435.
Hexadecanoic acid => Palmitoyl-CoA. ATP + Hexadecanoic acid + CoA <=> AMP + Palmitoyl-CoA + Diphosphate (R01280, EC 6.2.1.3). Catalysed by long-chain-fatty-acid---CoA ligase: HYG81_00020, HYG81_00445, HYG81_06825, HYG81_11815, HYG81_11980, HYG81_14810, HYG81_15500.
3-Oxostearoyl-[acp] => (3R)-3-Hydroxyoctadecanoyl-[acyl-carrier protein]. 3-Oxostearoyl-[acp] + NADPH + H+ <=> (3R)-3-Hydroxyoctadecanoyl-[acyl-carrier protein] + NADP+ (R07763, EC 1.1.1.100). Catalysed by 3-oxoacyl-[acyl-carrier protein] reductase: HYG81_04275, HYG81_07420, HYG81_08730, HYG81_15685, HYG81_21670, HYG81_22310, HYG81_23385, HYG81_23545.

Name of this pathway: Fatty acid metabolism - Natrinema zhouii
KEGG pathway nay01212
Class: Pathway map

[Modules complete in this genome]
beta-Oxidation, acyl-CoA synthesis (M00086)
